Pathway: Arginine biosynthesis - Spiroplasma mirum GNAT3597
KEGG pathway satr00220
Organism: Spiroplasma mirum GNAT3597 (Prokaryotes > Bacteria > Mycoplasmatota > Spiroplasma)
Genes are placed on KEGG's reference pathway by orthology. The organism may not use every step.
Class: Metabolism > Amino acid metabolism

[Reactions]
* Carbamoyl phosphate => L-Citrulline. Carbamoyl phosphate + L-Ornithine <=> Orthophosphate + L-Citrulline (R01398, EC 2.1.3.3). Catalysed by ornithine carbamoyltransferase: arcB (SATRI_v1c02130).
* Ammonia <=> Carbamoyl phosphate. ATP + Ammonia + HCO3- <=> ADP + Carbamoyl phosphate + H2O (R00150, EC 2.7.2.2). Catalysed by carbamate kinase: arcC (SATRI_v1c02150).
* L-Arginine <=> L-Citrulline. L-Arginine + H2O <=> L-Citrulline + Ammonia (R00552, EC 3.5.3.6). Catalysed by arginine deiminase: arcA (SATRI_v1c02120).
